A KEGG organism pathway
Organism: Bacillus velezensis JS25R (Prokaryotes > Bacteria > Bacilli > Bacillus)
Genes are placed on KEGG's reference pathway by orthology. The organism may not use every step.

Reaction sequence 1 (genes listed for only part of it)
1) Palmitoyl-CoA => trans-Hexadec-2-enoyl-CoA. Reaction R01279. No gene is listed for this step.
2) trans-Hexadec-2-enoyl-CoA <=> (S)-3-Hydroxyhexadecanoyl-CoA. (S)-3-Hydroxyhexadecanoyl-CoA <=> trans-Hexadec-2-enoyl-CoA + H2O (R04738, EC 4.2.1.17). Catalysed by enoyl-CoA hydratase: fadB (NG74_02699).
3) (S)-3-Hydroxyhexadecanoyl-CoA <=> 3-Oxopalmitoyl-CoA. (S)-3-Hydroxyhexadecanoyl-CoA + NAD+ <=> 3-Oxopalmitoyl-CoA + NADH + H+ (R04737, EC 1.1.1.35). Catalysed by 3-hydroxyacyl-CoA dehydrogenase: fadN (NG74_03145).
4) 3-Oxopalmitoyl-CoA <=> Tetradecanoyl-CoA + Acetyl-CoA. Tetradecanoyl-CoA + Acetyl-CoA <=> CoA + 3-Oxopalmitoyl-CoA (R03991, EC 2.3.1.16). Catalysed by acetyl-CoA acyltransferase: fadA (NG74_03144).
5) Tetradecanoyl-CoA => trans-Tetradec-2-enoyl-CoA. Reaction R03990. No gene is listed for this step.
6) trans-Tetradec-2-enoyl-CoA <=> (S)-3-Hydroxytetradecanoyl-CoA. (S)-3-Hydroxytetradecanoyl-CoA <=> trans-Tetradec-2-enoyl-CoA + H2O (R04740, EC 4.2.1.17). Catalysed by enoyl-CoA hydratase: fadB.
7) (S)-3-Hydroxytetradecanoyl-CoA <=> 3-Oxotetradecanoyl-CoA. (S)-3-Hydroxytetradecanoyl-CoA + NAD+ <=> 3-Oxotetradecanoyl-CoA + NADH (R04739, EC 1.1.1.35). Catalysed by 3-hydroxyacyl-CoA dehydrogenase: fadN.
8) 3-Oxotetradecanoyl-CoA <=> Lauroyl-CoA + Acetyl-CoA. Lauroyl-CoA + Acetyl-CoA <=> CoA + 3-Oxotetradecanoyl-CoA (R03858, EC 2.3.1.16). Catalysed by acetyl-CoA acyltransferase: fadA.
9) Lauroyl-CoA => 2-trans-Dodecenoyl-CoA. Reaction R03857. No gene is listed for this step.
10) 2-trans-Dodecenoyl-CoA <=> (S)-3-Hydroxydodecanoyl-CoA. (S)-3-Hydroxydodecanoyl-CoA <=> 2-trans-Dodecenoyl-CoA + H2O (R04170, EC 4.2.1.17). Catalysed by enoyl-CoA hydratase: fadB.
11) (S)-3-Hydroxydodecanoyl-CoA <=> 3-Oxododecanoyl-CoA. (S)-3-Hydroxydodecanoyl-CoA + NAD+ <=> 3-Oxododecanoyl-CoA + NADH + H+ (R04741, EC 1.1.1.35). Catalysed by 3-hydroxyacyl-CoA dehydrogenase: fadN.
12) 3-Oxododecanoyl-CoA <=> Decanoyl-CoA + Acetyl-CoA. Decanoyl-CoA + Acetyl-CoA <=> CoA + 3-Oxododecanoyl-CoA (R04742, EC 2.3.1.16). Catalysed by acetyl-CoA acyltransferase: fadA.
13) Decanoyl-CoA => trans-Dec-2-enoyl-CoA. Reaction R04754. No gene is listed for this step.
14) trans-Dec-2-enoyl-CoA <=> (S)-Hydroxydecanoyl-CoA. (S)-Hydroxydecanoyl-CoA <=> trans-Dec-2-enoyl-CoA + H2O (R04744, EC 4.2.1.17). Catalysed by enoyl-CoA hydratase: fadB.
15) (S)-Hydroxydecanoyl-CoA <=> 3-Oxodecanoyl-CoA. (S)-Hydroxydecanoyl-CoA + NAD+ <=> 3-Oxodecanoyl-CoA + NADH + H+ (R04743, EC 1.1.1.35). Catalysed by 3-hydroxyacyl-CoA dehydrogenase: fadN.
16) 3-Oxodecanoyl-CoA <=> Octanoyl-CoA + Acetyl-CoA. Octanoyl-CoA + Acetyl-CoA <=> CoA + 3-Oxodecanoyl-CoA (R03778, EC 2.3.1.16). Catalysed by acetyl-CoA acyltransferase: fadA.
17) Octanoyl-CoA => trans-Oct-2-enoyl-CoA. Reaction R03777. No gene is listed for this step.
18) trans-Oct-2-enoyl-CoA <=> (S)-3-Hydroxyoctanoyl-CoA. (S)-3-Hydroxyoctanoyl-CoA <=> trans-Oct-2-enoyl-CoA + H2O (R04746, EC 4.2.1.17). Catalysed by enoyl-CoA hydratase: fadB.
19) (S)-3-Hydroxyoctanoyl-CoA <=> 3-Oxooctanoyl-CoA. (S)-3-Hydroxyoctanoyl-CoA + NAD+ <=> 3-Oxooctanoyl-CoA + NADH + H+ (R04745, EC 1.1.1.35). Catalysed by 3-hydroxyacyl-CoA dehydrogenase: fadN.
20) 3-Oxooctanoyl-CoA <=> Hexanoyl-CoA + Acetyl-CoA. Hexanoyl-CoA + Acetyl-CoA <=> CoA + 3-Oxooctanoyl-CoA (R04747, EC 2.3.1.16). Catalysed by acetyl-CoA acyltransferase: fadA.
21) Hexanoyl-CoA => trans-Hex-2-enoyl-CoA. Reaction R04751. No gene is listed for this step.
22) trans-Hex-2-enoyl-CoA <=> (S)-Hydroxyhexanoyl-CoA. Reaction R04749. No gene is listed for this step.
23) (S)-Hydroxyhexanoyl-CoA <=> 3-Oxohexanoyl-CoA. (S)-Hydroxyhexanoyl-CoA + NAD+ <=> 3-Oxohexanoyl-CoA + NADH + H+ (R04748, EC 1.1.1.35). Catalysed by 3-hydroxyacyl-CoA dehydrogenase: fadN.
24) 3-Oxohexanoyl-CoA <=> Butanoyl-CoA + Acetyl-CoA. Acetyl-CoA + Butanoyl-CoA <=> CoA + 3-Oxohexanoyl-CoA (R01177, EC 2.3.1.16, 2.3.1.9). Catalysed by acetyl-CoA C-acetyltransferase: yhfS (NG74_01061), mmgA (NG74_02350); acetyl-CoA acyltransferase: fadA.
25) Butanoyl-CoA => Crotonoyl-CoA. Reaction R01175. No gene is listed for this step.
26) Crotonoyl-CoA <=> (S)-3-Hydroxybutanoyl-CoA. (S)-3-Hydroxybutanoyl-CoA <=> Crotonoyl-CoA + H2O (R03026, EC 4.2.1.17). Catalysed by enoyl-CoA hydratase: fadB.
27) (S)-3-Hydroxybutanoyl-CoA <=> Acetoacetyl-CoA. (S)-3-Hydroxybutanoyl-CoA + NAD+ <=> Acetoacetyl-CoA + NADH + H+ (R01975, EC 1.1.1.35). Catalysed by 3-hydroxyacyl-CoA dehydrogenase: fadN.
28) Acetoacetyl-CoA <=> Acetyl-CoA. 2 Acetyl-CoA <=> CoA + Acetoacetyl-CoA (R00238, EC 2.3.1.16, 2.3.1.9). Catalysed by acetyl-CoA C-acetyltransferase: yhfS, mmgA; acetyl-CoA acyltransferase: fadA.

Further reactions
Hexadecanoic acid <=> Palmitoyl-CoA. ATP + Hexadecanoic acid + CoA <=> AMP + Palmitoyl-CoA + Diphosphate (R01280, EC 6.2.1.3). Catalysed by long-chain-fatty-acid---CoA ligase: lcfB_2 (NG74_01055), fadD (NG74_02701).
Primary alcohol <=> Aldehyde. Primary alcohol + NAD+ <=> Aldehyde + NADH + H+ (R00623, EC 1.1.1.1). Catalysed by S-(hydroxymethyl)glutathione dehydrogenase / alcohol dehydrogenase: fdhA (NG74_00338), fdm (NG74_00561); alcohol dehydrogenase, propanol-preferring: adh_1 (NG74_01817).
Aldehyde <=> Fatty acid. Aldehyde + NAD+ + H2O <=> Fatty acid + NADH + H+ (R00631, EC 1.2.1.3). Catalysed by aldehyde dehydrogenase (NAD+): feaB (NG74_01984), alkH_1 (NG74_02807), alkH_2 (NG74_03863).
Fatty acid => alpha-Hydroxy fatty acid. [Reduced NADPH---hemoprotein reductase] + Fatty acid + Oxygen <=> alpha-Hydroxy fatty acid + [Oxidized NADPH---hemoprotein reductase] + H2O (R04121, EC 1.14.14.1). Catalysed by cytochrome P450 / NADPH-cytochrome P450 reductase: NG74_00734, cypE (NG74_02548).

This pathway is Fatty acid degradation - Bacillus velezensis JS25R.
KEGG pathway bmp00071
Class: Metabolism > Lipid metabolism

Modules complete in this genome
beta-Oxidation, acyl-CoA synthesis (M00086)
